Fatty Acid Metabolism in Clostridium clariflavum DSM 19732
Subsystem of EMBL GEMs Clostridium clariflavum DSM 19732, a genome-scale metabolic model of Clostridium clariflavum DSM 19732. It holds 3 reactions.
The model file names no subsystems; reactions are grouped by the subsystem or pathway that their identifiers have in BiGG, VMH, KEGG or MetaCyc, so a group may be only a fragment of its pathway.

1. FAS200
   3 H+ + Malonyl-CoA + 2 NADPH + Octadecanoate (n-C18:0) → CO2 + CoA + H2O + 2 NADP+ + Arachidic acid  (cytosol)

2. PLIPA1E160, EC 3.1.1.32
   H2O + Phosphatidylethanolamine (dihexadecanoyl, n-C16:0) → 2-Acyl-sn-glycero-3-phosphoethanolamine (n-C16:0) + H+ + Hexadecanoate (n-C16:0)  (cytosol)

3. Fatty acid oxidation (n-C16:0)
   ATP + 8 CoA + 7 FAD + 7 H2O + Hexadecanoate (n-C16:0) + 7 NAD+ → 8 Acetyl-CoA + AMP + 7 FADH2 + 7 H+ + 7 NADH + Diphosphate  (cytosol)